One subsystem of The Consensus Genome-Scale Metabolic Model of Yeast (hongzhonglu/digital_cell_course), a genome-scale metabolic model of Saccharomyces cerevisiae S288C: 20 reactions and 11 genes.

1. adenosylmethionine decarboxylase, EC 4.1.1.50
   H+ + S-adenosyl-L-methionine → CO2 + S-adenosylmethioninamine  (cytoplasm)
   Genes: SPE2 [YOL052C]
   Evidence: PMID 3087344

2. spermidine synthase, EC 2.5.1.16
   putrescine + S-adenosylmethioninamine → 5'-S-methyl-5'-thioadenosine + H+ + spermidine  (cytoplasm)
   Genes: SPE3 [YPR069C]

3. deoxyhypusine synthase, cytosolic/mitochondrial, EC 2.5.1.46
   H2O [cytoplasm] + spermidine [cytoplasm] + ubiquinone-6 [mitochondrion] → 4-aminobutanal [cytoplasm] + trimethylenediamine [cytoplasm] + ubiquinol-6 [mitochondrion]
   Genes: DYS1 [YHR068W]

4. spermine synthase, EC 2.5.1.22
   S-adenosylmethioninamine + spermidine → 5'-S-methyl-5'-thioadenosine + H+ + spermine  (cytoplasm)
   Genes: SPE4 [YLR146C]

5. poylamine oxidase, EC 1.5.3.17
   H2O + oxygen + spermine → 3-aminopropanal + hydrogen peroxide + spermidine  (cytoplasm)
   Genes: FMS1 [YMR020W]
   Evidence: PMID 12670477

6. spermidine acetyltransferase
   acetyl-CoA + spermidine → CoA + H+ + N(1)-acetylspermidine  (cytoplasm)

7. L-1-pyrroline-3-hydroxy-5-carboxylate dehydrogenase, EC 1.2.1.88
   1-pyrroline-3-hydroxy-5-carboxylic acid + 2 H2O + NAD ⇌ erythro-4-hydroxy-L-glutamic acid + H+ + NADH  (mitochondrion)
   Genes: PUT2 [YHR037W]

8. L-4-hydroxyglutamate semialdehyde dehydrogenase, EC 1.2.1.88
   H2O + L-4-hydroxyglutamic semialdehyde + NAD ⇌ erythro-4-hydroxy-L-glutamic acid + 2 H+ + NADH  (mitochondrion)
   Genes: PUT2 [YHR037W]

9. L-erythro-4-hydroxyglutamate:2-oxoglutarate aminotransferase, EC 2.6.1.1
   2-oxoglutarate + erythro-4-hydroxy-L-glutamic acid → 4-hydroxy-2-oxoglutarate + L-glutamate  (cytoplasm)
   Genes: AAT2 [YLR027C]

10. glutamate 5-kinase, EC 2.7.2.11
   ATP + L-glutamate → ADP + L-gamma-glutamyl phosphate  (cytoplasm)
   Genes: PRO1 [YDR300C]

11. glutamate-5-semialdehyde dehydrogenase, EC 1.2.1.41
   H+ + L-gamma-glutamyl phosphate + NADPH → L-glutamic 5-semialdehyde + NADP(+) + phosphate  (cytoplasm)
   Genes: PRO2 [YOR323C]

12. L-glutamate 5-semialdehyde dehydratase
   L-glutamic 5-semialdehyde ⇌ 1-pyrroline-5-carboxylate + H+ + H2O  (cytoplasm)

13. pyrroline-5-carboxylate reductase, EC 1.5.1.2
   1-pyrroline-5-carboxylate + 2 H+ + NADPH → L-proline + NADP(+)  (cytoplasm)
   Genes: PRO3 [YER023W]

14. L-erythro-4-hydroxyglutamate:2-oxoglutarate aminotransferase, EC 2.6.1.1
   2-oxoglutarate + erythro-4-hydroxy-L-glutamic acid → 4-hydroxy-2-oxoglutarate + L-glutamate  (peroxisome)
   Genes: AAT2 [YLR027C]

15. ornithine transaminase, EC 2.6.1.13
   2-oxoglutarate + ornithine → L-glutamate + L-glutamic 5-semialdehyde  (cytoplasm)
   Genes: CAR2 [YLR438W]

16. L-1-pyrroline-3-hydroxy-5-carboxylate spontaneous conversion to L-4-hydroxyglutamate semialdehyde
   1-pyrroline-3-hydroxy-5-carboxylic acid + H+ + H2O → L-4-hydroxyglutamic semialdehyde  (mitochondrion)

17. R07420
   N-phosphocreatine → phosphate + creatinine  (cytoplasm)
   Note: added after the Biolog update (PR #149); seed:rxn05129;N-phosphocreatine_P Source

18. ATP:L-arginine Nomega-phosphotransferase, EC 2.7.3.3
   ADP + H+ + N(omega)-phospho-L-arginine ⇌ ATP + L-arginine  (cytoplasm)
   Note: added after the Biolog update (PR #149); rhea:22940;N(omega)-phospho-L-arginine_P Source

19. L-hydroxyproline reductase (NADP), EC 1.5.1.2
   1-pyrroline-3-hydroxy-5-carboxylic acid + 2 H+ + NADPH → NADP(+) + trans-4-hydroxy-L-proline  (cytoplasm)
   Genes: PRO3 [YER023W]

20. trans-4-hydroxy-L-proline dehydrogenase, EC 1.5.1.2
   NAD + trans-4-hydroxy-L-proline ⇌ 1-pyrroline-3-hydroxy-5-carboxylic acid + 2 H+ + NADH  (cytoplasm)
   Genes: PRO3 [YER023W]
   Note: New rxns from databases curation (PR #304)

Genes: SPE2, DYS1, PRO1, PRO2, PUT2, AAT2, PRO3, CAR2, FMS1, SPE3, SPE4

Subsystem: Arginine and proline metabolism